Inorganic Ion Transport and Metabolism in an organism or community that the file does not name
Subsystem of SRR9275297.asm1 (Gibbons-Lab/2021_microbiome_course_data), a genome-scale metabolic model of an organism or community that the file does not name. It holds 45 reactions and 37 genes.
The model file names no subsystems; reactions are grouped by the subsystem or pathway that their identifiers have in BiGG, VMH, KEGG or MetaCyc, so a group may be only a fragment of its pathway.

1. Calcium / sodium antiporter (1:1)
   Calcium [cytosol] + Sodium [periplasm] <=> Calcium [periplasm] + Sodium [cytosol]

2. Copper (Cu+2) ABC transporter (periplasm), EC 3.6.3.4
   ATP [cytosol] + Copper [cytosol] + H2O [cytosol] => ADP [cytosol] + Copper [periplasm] + H+ [cytosol] + Phosphate [cytosol]
   Genes: k141_15_117 or k141_59_77

3. Iron (II) transport via ABC system (periplasm)
   ATP [cytosol] + Fe2+ [periplasm] + H2O [cytosol] => ADP [cytosol] + Fe2+ [cytosol] + H+ [cytosol] + Phosphate [cytosol]
   Genes: k141_31_252 or k141_32_86

4. Iron (II) transport in via proton symport (periplasm)
   Fe2+ [periplasm] + H+ [periplasm] => Fe2+ [cytosol] + H+ [cytosol]
   Genes: k141_7_5

5. Iron transport from ferric-dicitrate via ABC system (periplasm)
   ATP [cytosol] + Fe(III)dicitrate [periplasm] + H2O [cytosol] => ADP [cytosol] + 2 Citrate [cytosol] + Iron (Fe3+) [cytosol] + H+ [cytosol] + Phosphate [cytosol]
   Genes: k141_14_60 or k141_25_30

6. Iron (III) transport via ABC system (periplasm to cytoplasm), EC 3.6.3.30
   ATP [cytosol] + Iron (Fe3+) [periplasm] + H2O [cytosol] => ADP [cytosol] + Iron (Fe3+) [cytosol] + H+ [cytosol] + Phosphate [cytosol]
   Genes: k141_15_68

7. Fe-enterobactin transport via ABC system (periplasm), EC 3.6.3.34
   ATP [cytosol] + Fe-enterobactin [periplasm] + H2O [cytosol] => ADP [cytosol] + Fe-enterobactin [cytosol] + H+ [cytosol] + Phosphate [cytosol]

8. Fe-enterobactin reduction (Fe(III)-unloading)
   FADH2 + 2 Fe-enterobactin => 2 Enterochelin + FAD + 2 Fe2+ + 2 H+  (cytosol)

9. Enterochelin transport (secretion periplasm)
   Enterochelin [periplasm] + H+ [periplasm] => Enterochelin [extracellular space] + H+ [cytosol]

10. Hydrogen sulfide oxidation
   Hydrogen sulfide + 2 O2 => 2 H+ + Sulfate  (cytosol)
   Genes: none (spontaneous)

11. Mercury (Hg+2) ABC transporter (periplasm)
   ATP [cytosol] + H2O [cytosol] + Mercury charged 2 [cytosol] => ADP [cytosol] + H+ [cytosol] + Mercury charged 2 [periplasm] + Phosphate [cytosol]
   Genes: k141_59_77

12. Potassium transport in via proton symport (periplasm)
   H+ [periplasm] + Potassium [periplasm] => H+ [cytosol] + Potassium [cytosol]
   Genes: k141_12_12

13. Magnesium (Mg+2) ABC transporter (ubtake, periplasm), EC 3.6.3.2
   ATP [cytosol] + H2O [cytosol] + Magnesium [periplasm] => ADP [cytosol] + H+ [cytosol] + Magnesium [cytosol] + Phosphate [cytosol]
   Genes: k141_10_18 or k141_22_54

14. Sodium proton antiporter (H:NA is 2) (periplasm)
   2 H+ [periplasm] + Sodium [cytosol] => 2 H+ [cytosol] + Sodium [periplasm]
   Genes: k141_32_102

15. Ammonia reversible transport (periplasm)
   Ammonium [periplasm] <=> Ammonium [cytosol]
   Genes: k141_15_143 (can also be spontaneous)

16. O2 transport via diffusion (periplasm)
   O2 [periplasm] <=> O2 [cytosol]
   Genes: none (spontaneous)

17. Phosphate reversible transport via symport (periplasm)
   H+ [periplasm] + Phosphate [periplasm] => H+ [cytosol] + Phosphate [cytosol]
   Genes: k141_32_60

18. Phosphate transport via ABC system (uptake, periplasm), EC 3.6.3.27
   ATP [cytosol] + H2O [cytosol] + Phosphate [periplasm] => ADP [cytosol] + H+ [cytosol] + 2 Phosphate [cytosol]
   Genes: (k141_15_29 and k141_15_31) or (k141_15_29 and k141_15_30 and k141_15_31) or (k141_15_29 and k141_15_30 and k141_15_31 and k141_15_32)

19. Salmochelin S4 Fe III transport via ABC system periplasm
   ATP [cytosol] + H2O [cytosol] + Salmochelin-S4-Fe-III [periplasm] => ADP [cytosol] + H+ [cytosol] + Phosphate [cytosol] + Salmochelin-S4-Fe-III [cytosol]

20. Salmochelin S4 Fe III reduction Fe III unloading
   FADH2 + 2 Salmochelin-S4-Fe-III => FAD + 2 Fe2+ + 4 H+ + 2 Salmochelin-S4  (cytosol)

21. Salmochelin S4 transport secretion periplasm
   H+ [periplasm] + Salmochelin-S4 [periplasm] => H+ [cytosol] + Salmochelin-S4 [extracellular space]

22. Selenite transport via diffusion, cytosol
   Selenite [extracellular space] <=> Selenite [cytosol]

23. Selenatenate transport via ABC system (periplasm)
   ATP [cytosol] + H2O [cytosol] + Selenate [periplasm] => ADP [cytosol] + H+ [cytosol] + Phosphate [cytosol] + Selenate [cytosol]
   Genes: k141_15_68 or k141_31_115 or k141_31_252 or (k141_15_68 and k141_22_119)

24. SELt
   Selenate [extracellular space] <=> Selenate [cytosol]

25. Selenate transport via proton symport (periplasm)
   2 H+ [periplasm] + Selenate [periplasm] => 2 H+ [cytosol] + Selenate [cytosol]
   Genes: k141_31_115

26. Selenite ABC transporter (periplasm)
   ATP [cytosol] + H2O [cytosol] + Selenite [periplasm] => ADP [cytosol] + H+ [cytosol] + Phosphate [cytosol] + Selenite [cytosol]
   Genes: k141_31_115

27. Selenite transport via proton symport (periplasm)
   H+ [periplasm] + Selenite [periplasm] => H+ [cytosol] + Selenite [cytosol]
   Genes: k141_31_115

28. Sulfate transport via ABC system (periplasm), EC 3.6.3.25
   ATP [cytosol] + H2O [cytosol] + Sulfate [periplasm] => ADP [cytosol] + H+ [cytosol] + Phosphate [cytosol] + Sulfate [cytosol]
   Genes: k141_15_132 or k141_15_68 or k141_31_115 or (k141_15_68 and k141_22_119)

29. Thiosulfate transport via ABC system (periplasm), EC 3.6.3.25
   ATP [cytosol] + H2O [cytosol] + Thiosulfate [periplasm] => ADP [cytosol] + H+ [cytosol] + Phosphate [cytosol] + Thiosulfate [cytosol]
   Genes: k141_15_68 or k141_31_115 or (k141_15_68 and k141_22_119)

30. Cadmium (Cd+2) ABC transporter (periplasm), EC 3.6.3.3, 3.6.3.46
   ATP [cytosol] + Cadmium [cytosol] + H2O [cytosol] => ADP [cytosol] + Cadmium [periplasm] + H+ [cytosol] + Phosphate [cytosol]
   Genes: k141_15_117 or k141_59_77

31. Cadmium (+2) transport in via permease (no H+)
   Cadmium [periplasm] => Cadmium [cytosol]

32. Cadmium (Cd+2) transport out via proton antiport (periplasm)
   Cadmium [cytosol] + H+ [periplasm] => Cadmium [periplasm] + H+ [cytosol]
   Genes: k141_8_18

33. Chloride transport out via proton antiport (2:1) (periplasm)
   2 Chloride [cytosol] + H+ [periplasm] => 2 Chloride [periplasm] + H+ [cytosol]
   Genes: k141_32_107 or k141_59_71

34. Chloride ion transport in via diffusion (periplasm)
   Chloride [periplasm] => Chloride [cytosol]
   Genes: k141_59_71

35. Cobalt (Co+2) ABC transporter (periplasm)
   ATP [cytosol] + Co2+ [cytosol] + H2O [cytosol] => ADP [cytosol] + Co2+ [periplasm] + H+ [cytosol] + Phosphate [cytosol]
   Genes: k141_59_77 or (k141_15_15 and k141_62_7)

36. Cobalt II transport via ABC system periplasm I
   ATP [cytosol] + Co2+ [periplasm] + H2O [cytosol] => ADP [cytosol] + Co2+ [cytosol] + H+ [cytosol] + Phosphate [cytosol]
   Genes: k141_31_176 or k141_34_14 or (k141_15_15 and k141_62_7)

37. Cobalt (Co+2) transport out via proton antiport (periplasm)
   Co2+ [cytosol] + H+ [periplasm] => Co2+ [periplasm] + H+ [cytosol]
   Genes: k141_8_18

38. Manganese (Mn+2) transport out via proton antiport (periplasm)
   H+ [periplasm] + Manganese [cytosol] => H+ [cytosol] + Manganese [periplasm]
   Genes: k141_8_18

39. Manganese Mn2 transport via ABC system periplasm, EC 3.6.3.35
   ATP [cytosol] + H2O [cytosol] + Manganese [periplasm] => ADP [cytosol] + H+ [cytosol] + Manganese [cytosol] + Phosphate [cytosol]
   Genes: k141_31_208 or k141_31_252 or (k141_31_251 and k141_31_252)

40. Nickle (Ni+2) ABC transporter (periplasm), EC 3.6.3.24
   ATP [cytosol] + H2O [cytosol] + Nickel [cytosol] => ADP [cytosol] + H+ [cytosol] + Nickel [periplasm] + Phosphate [cytosol]
   Genes: k141_31_91 or k141_59_77

41. Nickel transport via ABC system (uptake, periplasm), EC 3.6.3.24
   ATP [cytosol] + H2O [cytosol] + Nickel [periplasm] => ADP [cytosol] + H+ [cytosol] + Nickel [cytosol] + Phosphate [cytosol]
   Genes: k141_22_54 or k141_22_63 or k141_34_15 or (k141_15_15 and k141_62_7) or (k141_22_61 and k141_22_62) or (k141_22_61 and k141_22_62 and k141_31_91) or (k141_22_61 and k141_22_62 and k141_32_40) or (k141_22_61 and k141_31_89 and k141_32_40)

42. Nickle (Ni+2) transport out via proton antiport (periplasm)
   H+ [periplasm] + Nickel [cytosol] => H+ [cytosol] + Nickel [periplasm]
   Genes: k141_8_18

43. Zinc (Zn+2) ABC transporter, efflux (periplasm), EC 3.6.3.5
   ATP [cytosol] + H2O [cytosol] + Zinc [cytosol] => ADP [cytosol] + H+ [cytosol] + Phosphate [cytosol] + Zinc [periplasm]
   Genes: k141_15_117 or k141_59_77

44. Zinc (Zn+2) transport via ABC system (periplasm), EC 3.6.3.5
   ATP [cytosol] + H2O [cytosol] + Zinc [periplasm] => ADP [cytosol] + H+ [cytosol] + Phosphate [cytosol] + Zinc [cytosol]
   Genes: k141_14_60 or k141_15_15 or k141_25_30 or k141_31_252 or (k141_31_251 and k141_31_252)

45. Zinc (Zn+2) transport out via proton antiport (periplasm)
   H+ [periplasm] + Zinc [cytosol] => H+ [cytosol] + Zinc [periplasm]
   Genes: k141_8_18